Squalene and cholesterol synthesis in Streptococcus pneumoniae 2071004
Subsystem of AGORA2 Streptococcus pneumoniae 2071004, a genome-scale metabolic model of Streptococcus pneumoniae 2071004, version 2.01. It holds 5 reactions and 5 genes.

- CoA + H+ + Hydroxymethylglutaryl-CoA ⇌ Acetoacetyl-CoA + Acetyl-CoA + H2O in the cytosol. Hydroxymethylglutaryl CoA synthase (EC 2.3.3.10), encoded by AMCSP07_RS11025.
- ATP + (R)-mevalonate → (R)-5-phosphonatomevalonate(3-) + ADP + H+ in the cytosol. Mevalonate Kinase (ATP) Cytosol, encoded by AMCSP07_RS05070.
- (R)-5-phosphonatomevalonate(3-) + ATP → (R)-5-Diphosphomevalonate + ADP in the cytosol. Phosphomevalonate Kinase, Cytosol, encoded by AMCSP07_RS05080.
- (R)-5-Diphosphomevalonate + ATP → ADP + CO2 + Isopentenyl diphosphate + phosphate in the cytosol. Diphosphomevalonate Decarboxylase, Cytosol, encoded by AMCSP07_RS05075.
- Isopentenyl diphosphate ⇌ Dimethylallyl diphosphate in the cytosol. Isopentenyl-Diphosphate D-Isomerase (EC 5.3.3.2), encoded by AMCSP07_RS05085.

Genes: AMCSP07_RS05075, AMCSP07_RS11025, AMCSP07_RS05085, AMCSP07_RS05070, AMCSP07_RS05080